272563.120.PATRIC.KEGGprot.bhi (csbl/cdifficile_diet_interactions): Nitrogen metabolism
Organism: an organism or community that the file does not name
7 reactions and 17 genes.
The model file names no subsystems; reactions are grouped by the subsystem or pathway that their identifiers have in BiGG, VMH, KEGG or MetaCyc, so a group may be only a fragment of its pathway.
Identifiers like cdf:CD630_35900 are KEGG genes, often of other species, which seem to stand in for this genome's matching genes.

- Carbamate + ATP <-> ADP + Carbamoylphosphate in the cytosol. ATP:carbamate phosphotransferase (EC 2.7.2.2), encoded by cdf:CD630_35900 or cdf:CD630_35910 or haxi:HAALTHF_04080n or cdf:CD630_35890 or cdf:CD630_35880.
- N2 + 8 Reducedferredoxin + 16 H2O + 16 ATP <-> 8 Oxidizedferredoxin + H2 + 16 ADP + 16 Phosphate + 2 NH3 + 6 H+ in the cytosol. reduced ferredoxin:dinitrogen oxidoreductase (ATP-hydrolysing) (EC 1.18.6.1), encoded by mzi:HWN40_01995 or metf:CFE53_03355.
- 7 H+ + Nitrite + 6 Reducedferredoxin <-> 2 H2O + NH3 + 6 Oxidizedferredoxin in the cytosol. Ferredoxin--Nitrite Reductase (EC 1.7.7.1), encoded by cdf:CD630_24310.
- Hydroxylamine + NADH + 2 H+ -> H2O + NAD + NH3 in the cytosol. Hydroxylamine Reductase (Nadh) (EC 1.7.1.10, 1.7.99.1), encoded by cdf:CD630_21680.
- R-CN + 2 H2O <-> NH3 + Carboxylic acid in the cytosol. Nitrile aminohydrolase (EC 3.5.5.1, 3.5.5.2, 3.5.5.5), encoded by cdf:CD630_28420 or lrs:PX52LOC_04805.
- Ethylnitronate + O2 + H+ + FMNH2 <-> H2O + FMN + Acetaldehyde + Nitrite in the cytosol. ethylnitronate:oxygen 2-oxidoreductase (nitrite-forming) (EC 1.13.12.16), encoded by pdc:CDIF630_02349 or amij:EQM06_11510.
- 3 NADH + 4 H+ + Nitrite -> NH4OH + H2O + 3 NAD in the cytosol. ammonium-hydroxide:NADP+ oxidoreductase (EC 1.7.1.4), encoded by cad:Curi_c17840 or fva:FV113G1_06790 or ctc:CTC_02521 or cbj:H04402_01403.

Genes: cdf:CD630_35900, cdf:CD630_35910, haxi:HAALTHF_04080n, cdf:CD630_35890, cdf:CD630_35880, mzi:HWN40_01995, metf:CFE53_03355, cdf:CD630_21680, cdf:CD630_28420, lrs:PX52LOC_04805, pdc:CDIF630_02349, amij:EQM06_11510, cdf:CD630_24310, cad:Curi_c17840, fva:FV113G1_06790, ctc:CTC_02521, cbj:H04402_01403